A KEGG organism pathway
Organism: Acinetobacter baumannii AB307-0294 (Prokaryotes > Bacteria > other Gammaproteobacteria > Acinetobacter)
Projected from a reference pathway through KEGG orthologs, so not all of it need apply to this organism.

Genes:
* recJ (ABBFA_00161): Single-stranded-DNA-specific exonuclease RecJ [K07462; EC 3.1.-.-]
* ssb (ABBFA_00193): Single-stranded DNA-binding protein [K03111]
* recF_1 (ABBFA_00003): DNA replication and repair protein RecF [K03629]
* recO (ABBFA_00920): DNA repair protein RecO [K03584]
* recR (ABBFA_01787): Recombination protein RecR [K06187]
* recA (ABBFA_01465): RecA [K03553]
* polA (ABBFA_02924): DNA polymerase I [K02335; EC 2.7.7.7]
* ruvA (ABBFA_00885): Holliday junction ATP-dependent DNA helicase RuvA [K03550]
* ruvB (ABBFA_00884): Holliday junction ATP-dependent DNA helicase RuvB [K03551; EC 5.6.2.4]
* ruvC (ABBFA_01941): Crossover junction endodeoxyribonuclease RuvC [K01159; EC 3.1.21.10]
* recG (ABBFA_00419): ATP-dependent DNA helicase RecG [K03655; EC 5.6.2.4]
* recB (ABBFA_03151): RecBCD enzyme subunit RecB [K03582; EC 3.1.11.5]
* recC (ABBFA_03152): RecBCD enzyme subunit RecC [K03583; EC 3.1.11.5]
* recD_2 (ABBFA_03150): RecBCD enzyme subunit RecD [K03581; EC 3.1.11.5]
* dnaE (ABBFA_01997): DNA polymerase III subunit alpha [K02337; EC 2.7.7.7]
* dnaN (ABBFA_00002): DNA polymerase III subunit beta [K02338; EC 2.7.7.7]
* dnaX_1 (ABBFA_01398): DNA polymerase III subunit tau [K02343; EC 2.7.7.7]
* holA (ABBFA_02991): DNA polymerase III subunit delta [K02340; EC 2.7.7.7]
* dnaX_2 (ABBFA_01894): DNA polymerase III subunit tau [K02341; EC 2.7.7.7]
* dnaQ (ABBFA_02464): DNA polymerase III subunit epsilon [K14159; EC 3.1.26.4, 2.7.7.7]
* ABBFA_03277: DNA polymerase III subunit chi [K02339; EC 2.7.7.7]
* priA (ABBFA_03140): Primosomal protein N' [K04066; EC 5.6.2.4]

The pathway described above: Homologous recombination - Acinetobacter baumannii AB307-0294
KEGG pathway abb03440
Class: Genetic Information Processing > Replication and repair
